One subsystem of 1247414.3 (emmamglass/PATHGENN), a genome-scale metabolic model of Neisseria gonorrhoeae NG-k51.05: 11 reactions and 10 genes.
The model file names no subsystems; reactions are grouped by the subsystem or pathway that their identifiers have in BiGG, VMH, KEGG or MetaCyc, so a group may be only a fragment of its pathway.
Gene identifiers with a prefix, such as ngo:NGO0594, appear to be sequence matches in KEGG and can belong to other species.

1. (E)-4-hydroxy-3-methylbut-2-en-1-yl-diphosphate:oxidized ferredoxin, EC 1.17.7.1
   2-C-methyl-D-erythritol2-4-cyclodiphosphate + 2 H+ + 2 Reducedferredoxin <-> 1-Hydroxy-2-methyl-2-butenyl 4-diphosphate + H2O + 2 Oxidizedferredoxin  (cytosol)
   Genes: ngo:NGO0594

2. (E)-4-hydroxy-3-methylbut-2-en-1-yl diphosphate reductase, EC 1.17.1.2
   NADH + H+ + 1-Hydroxy-2-methyl-2-butenyl 4-diphosphate -> H2O + NAD + DMAPP  (cytosol)
   Genes: ngo:NGO0072 or sth:STH1670

3. Isopentenylpyrophosphate Isomerase, EC 5.3.3.2
   Isopentenyldiphosphate <-> DMAPP  (cytosol)
   Genes: dcb:C3Y92_08365

4. (2E,6E)-farnesyl diphosphate synthetase, EC 2.5.1.1
   Isopentenyldiphosphate + DMAPP -> PPi + H+ + Geranyldiphosphate  (cytosol)
   Genes: ngk:NGK_2134

5. (2E,6E)-farnesyl diphosphate synthase, EC 2.5.1.10
   Geranyldiphosphate + Isopentenyldiphosphate -> PPi + H+ + Farnesyldiphosphate  (cytosol)
   Genes: ngk:NGK_2134

6. (2E,6E)-Farnesyl-Diphosphate:Isopentenyl-Diphosphate Farnesyltranstransferase (Adding 5 Isopentenyl Units), EC 2.5.1.90
   Farnesyldiphosphate + 5 Isopentenyldiphosphate -> 5 PPi + 5 H+ + Farnesylfarnesylgeraniol  (cytosol)
   Genes: ngo:NGO1675

7. (E)-4-hydroxy-3-methylbut-2-en-1-yl diphosphate reductase, EC 1.17.1.2
   NADPH + H+ + 1-Hydroxy-2-methyl-2-butenyl 4-diphosphate -> H2O + NADP + Isopentenyldiphosphate  (cytosol)
   Genes: ngo:NGO0072 or sth:STH1670

8. Di-Trans,Poly-Cis-Decaprenyl-Diphosphate:Isopentenyl-Diphosphate, EC 2.5.1.31
   7 Isopentenyldiphosphate + trans,trans,cis-Geranylgeranyl diphosphate -> 7 PPi + 7 H+ + Bactoprenyl diphosphate  (cytosol)
   Genes: ngo:NGO1797

9. 1-Deoxy-D-xylulose-5-phosphate isomeroreductase, EC 1.1.1.267
   2-C-methyl-D-erythritol4-phosphate + NADP <-> NADPH + H+ + 1-deoxy-D-xylulose5-phosphate  (cytosol)
   Genes: ngk:NGK_2475

10. 2-C-methyl-D-erythritol 2,4-cyclodiphosphate synthase, EC 4.6.1.12
   CMP + 2-C-methyl-D-erythritol2-4-cyclodiphosphate -> 2-phospho-4--cytidine5-diphospho-2-C-methyl-D-erythritol  (cytosol)
   Genes: nmq:NMBM04240196_0708

11. Cdp-Me Kinase, EC 2.7.1.148
   4--cytidine5-diphospho-2-C-methyl-D-erythritol + ATP <-> ADP + H+ + 2-phospho-4--cytidine5-diphospho-2-C-methyl-D-erythritol  (cytosol)
   Genes: ngk:NGK_0610

Genes: ngo:NGO0594, ngk:NGK_2475, ngo:NGO1797, dcb:C3Y92_08365, ngo:NGO1675, ngk:NGK_2134, nmq:NMBM04240196_0708, ngk:NGK_0610, ngo:NGO0072, sth:STH1670

Subsystem: Terpenoid backbone biosynthesis